Organism: Homo sapiens
Category: Metabolic

Reactions and transport
1. NADH + Dihydroxyacetone phosphate + Hydrogen Ion => NAD + Glycerol 3-phosphate; catalyst: Glycerol-3-phosphate dehydrogenase [NAD(+)], cytoplasmic (GPD1)
2. Gondoyl-CoA + Glycerol 3-phosphate => Coenzyme A + LPA(20:1(11Z)/0:0); catalyst: Glycerol-3-phosphate acyltransferase 1, mitochondrial (GPAM)
3. LPA(20:1(11Z)/0:0) + Pentadecanoyl-CoA => Coenzyme A + PA(20:1(11Z)/15:0); catalyst: 1-acyl-sn-glycerol-3-phosphate acyltransferase alpha (AGPAT1)
4. Water + PA(20:1(11Z)/15:0) => Phosphate + DG(20:1(11Z)/15:0/0:0); catalyst: Phosphatidate phosphatase LPIN1 (LPIN1)
5. Meadoyl-CoA + DG(20:1(11Z)/15:0/0:0) => Coenzyme A + TG(20:1(11Z)/15:0/20:3(5Z,8Z,11Z)); catalyst: Diacylglycerol O-acyltransferase 1 (DGAT1)

Linked pathways
Glycolysis via Dihydroxyacetone phosphate

Proteins
Glycerol-3-phosphate acyltransferase 1, mitochondrial (GPAM, Q9HCL2); Glycerol-3-phosphate dehydrogenase [NAD(+)], cytoplasmic (GPD1, P21695); 1-acyl-sn-glycerol-3-phosphate acyltransferase alpha (AGPAT1, Q99943); Diacylglycerol O-acyltransferase 1 (DGAT1, O75907); Phosphatidate phosphatase LPIN1 (LPIN1, Q14693)

Metabolites
Coenzyme A; DG(20:1(11Z)/15:0/0:0); Dihydroxyacetone phosphate; Glycerol 3-phosphate; Gondoyl-CoA; Hydrogen Ion; LPA(20:1(11Z)/0:0); Meadoyl-CoA; NAD; NADH; PA(20:1(11Z)/15:0); Pentadecanoyl-CoA; Phosphate; TG(20:1(11Z)/15:0/20:3(5Z,8Z,11Z)); Water

Summary
A triglyceride (TG, triacylglycerol, TAG, or triacylglyceride) is an ester derived from glycerol and three fatty acids. Triglycerides are the main constituents of body fat in humans and other animals, as well as vegetable fat. They are also present in the blood to enable the bidirectional transference of adipose fat and blood glucose from the liver, and are a major component of human skin oils. (Wikipedia) De novo biosynthesis of triglycerides is also known as the phosphatidic acid pathway, and it is mainly associated with the liver and adipose tissue. All membrane-localized enzymes are coloured dark green in the image. First, dihydroxyacetone phosphate (or glycerone phosphate) from glycolysis is used by the cytosolic enzyme glycerol-3-phosphate dehydrogenase [NAD(+)] to synthesize sn-glycerol 3-phosphate. Second, the mitochondrial outer membrane enzyme glycerol-3-phosphate acyltransferase esterifies an acyl-group to the sn-1 position of sn-glycerol 3-phosphate to form 1-acyl-sn-glycerol 3-phosphate (lysophosphatidic acid or LPA). The next three steps are localized to the endoplasmic reticulum membrane. The enzyme 1-acyl-sn-glycerol-3-phosphate acyltransferase converts LPA into phosphatidic acid (1,2-diacyl-sn-glycerol 3-phosphate) by esterifying an acyl-group to the sn-2 position of the glycerol backbone. Next, magnesium-dependent phosphatidate phosphatase catalyzes the conversion of phosphatidic acid into diacylglycerol. Last, the enzyme diacylglycerol O-acyltransferase synthesizes triacylglycerol from diacylglycerol and a fatty acyl-CoA.

References
PMID 18238778, PMID 21873652, PMID 16214399, PMID 8944226, PMID 24549054, PMID 7772607, PMID 14702039, PMID 17974005

Pathway: De Novo Triacylglycerol Biosynthesis TG(20:1(11Z)/15:0/20:3(5Z,8Z,11Z)) (SMP0022583, PW023458)